Sulfur metabolism in an organism or community that the file does not name
Subsystem of PS_utrecht_gapfilled_RCH2-fructose (NJPBioInfoProjects/bf768_final_project_psimiae_database), a genome-scale metabolic model of an organism or community that the file does not name. It holds 3 reactions and 3 genes.
The model file names no subsystems; reactions are grouped by the subsystem or pathway that their identifiers have in BiGG, VMH, KEGG or MetaCyc, so a group may be only a fragment of its pathway.

1. adenosine 3',5'-bisphosphate,sulfite:oxidized-thioredoxin oxidoreductase (3'-phosphoadenosine-5'-phosphosulfate -forming) (rxn05239_c0), EC 1.8.4.8
   3-phosphoadenylylsulfate + trdrd => Adenosine 3-5-bisphosphate + H+ + Sulfite + trdox  (cytosol)
   Genes: PS417_27375 and PS417_25285 and PS417_12085

2. L-homocysteine hydrogen-sulfide-lyase (deaminating; 2-oxobutanoate-forming) (rxn00949_c0), EC 4.4.1.2
   NH3 + H2S + H+ + 2-Oxobutyrate => Homocysteine + H2O  (cytosol)

3. Adenylylsulfate sulfohydrolase (rxn00381_c0), EC 3.6.2.1
   Sulfate + AMP + 2 H+ => H2O + APS  (cytosol)

Genes: PS417_27375, PS417_25285, PS417_12085